Latilactobacillus_curvatus_ELA204029_testmultiplegenomes (TheMEMOLab/SalmonMicrobialGenomeAtlas_SMGA): Terpenoid backbone biosynthesis
Organism: Latilactobacillus curvatus
10 reactions and 10 genes.
The model file names no subsystems; reactions are grouped by the subsystem or pathway that their identifiers have in BiGG, VMH, KEGG or MetaCyc, so a group may be only a fragment of its pathway.

- 2 H+ + 2 NADPH + Hydroxymethylglutaryl CoA => 2 NADP+ + CoA + mev_R in the cytosol. Mevalonate NADP plus oxidoreductase CoA acylating (EC 1.1.1.34), encoded by Latilactobacillus_curvatus_ELA204029__testmultiplegenomes.RAST.CDS.1130.
- ATP + mev_R => ADP + H+ + R 5 Phosphomevalonate in the cytosol. ATP R mevalonate 5 phosphotransferase (EC 2.7.1.36), encoded by Latilactobacillus_curvatus_ELA204029__testmultiplegenomes.RAST.CDS.157.
- ATP + H+ + R 5 Phosphomevalonate => ADP + R 5 Diphosphomevalonate in the cytosol. ATP R 5 phosphomevalonate phosphotransferase (EC 2.7.4.2), encoded by Latilactobacillus_curvatus_ELA204029__testmultiplegenomes.RAST.CDS.159.
- ATP + R 5 Diphosphomevalonate => ADP + Phosphate + CO2 + Isopentenyl diphosphate in the cytosol. ATP R 5 diphosphomevalonate carboxy lyase adding ATP isopentenyl diphosphate forming (EC 4.1.1.33), encoded by Latilactobacillus_curvatus_ELA204029__testmultiplegenomes.RAST.CDS.158.
- Isopentenyl diphosphate <=> Dimethylallyl diphosphate in the cytosol. Isopentenyl diphosphate delta3 delta2 isomerase (EC 5.3.3.2), encoded by Latilactobacillus_curvatus_ELA204029__testmultiplegenomes.RAST.CDS.160.
- Isopentenyl diphosphate + Dimethylallyl diphosphate => H+ + Diphosphate + Geranyl diphosphate in the cytosol. GPPSYN RXN (EC 2.5.1.1), encoded by unknown gene.
- Isopentenyl diphosphate + Geranyl diphosphate => H+ + Diphosphate + Farnesyl diphosphate in the cytosol. Geranyl diphosphate isopentenyl diphosphate geranyltrans transferase (EC 2.5.1.10), encoded by Latilactobacillus_curvatus_ELA204029__testmultiplegenomes.RAST.CDS.471.
- 4 Isopentenyl diphosphate + Farnesyl diphosphate => 4 H+ + 4 Diphosphate + All-trans-Heptaprenyl diphosphate in the cytosol. 2E 6E farnesyl diphosphate isopentenyl diphosphate farnesyltranstransferase adding 4 isopentenyl units (EC 2.5.1.30), encoded by Latilactobacillus_curvatus_ELA204029__testmultiplegenomes.RAST.CDS.927 or (Latilactobacillus_curvatus_ELA204029__testmultiplegenomes.RAST.CDS.926 or Latilactobacillus_curvatus_ELA204029__testmultiplegenomes.RAST.CDS.2).
- 7 Isopentenyl diphosphate + Trans,trans,cis-Geranylgeranyl diphosphate => 7 H+ + 7 Diphosphate + Undecaprenyl diphosphate in the cytosol. 2E 6E farnesyl diphosphate isopentenyl diphosphate cistransferase adding 8 isopentenyl units (EC 2.5.1.31), encoded by unknown gene.
- ATP + 4-(cytidine 5'-diphospho)-2-C-methyl-D-erythritol => ADP + H+ + 2-phospho-4-(cytidine 5'-diphospho)-2-C-methyl-D-erythritol in the cytosol. ATP 4 Cytidine 5 diphospho 2 C methyl D erythritol 2 phosphotransferase (EC 2.7.1.148), encoded by Latilactobacillus_curvatus_ELA204029__testmultiplegenomes.RAST.CDS.985.